One subsystem of Pseudomonas putida KT2440 merged with RP_model_1_4 (brsynth/rptools), a genome-scale metabolic model of Pseudomonas putida KT2440: 11 reactions and 12 genes.

1. R16FBD0E6, EC 2.6.1.42, 2.6.1.6
   L-valine + 2-oxoglutarate <-> 3-methyl-2-oxobutanoate + L-glutamate  (cytoplasm)
   Genes: Q88H54_PSEPK

2. R500176AE, EC 2.1.2.11
   (6R)-5,10-methylenetetrahydrofolate + H2O + 3-methyl-2-oxobutanoate -> (6S)-5,6,7,8-tetrahydrofolate + 2-dehydropantoate  (cytoplasm)
   Genes: PANB_PSEPK

3. R742C559C, EC 1.1.1.169
   H(+) + NADPH + 2-dehydropantoate -> NADP(+) + (R)-pantoate  (cytoplasm)
   Genes: Q88IK1_PSEPK or Q88KG5_PSEPK or Q88N64_PSEPK

4. R471967E1, EC 6.3.2.1
   beta-alanine + ATP + (R)-pantoate -> H(+) + diphosphate + AMP + (R)-pantothenate  (cytoplasm)
   Genes: PANC_PSEPK

5. R8F756DED, EC 2.7.1.33
   ATP + (R)-pantothenate -> H(+) + (R)-4'-phosphopantothenate + ADP  (cytoplasm)
   Genes: COAX_PSEPK

6. RA6FDE8D6, EC 1.3.1.2
   H(+) + uracil + NADPH <-> NADP(+) + 5,6-dihydrouracil  (cytoplasm)
   Genes: Q88FQ0_PSEPK

7. RE1CA5644, EC 3.5.2.2
   H2O + 5,6-dihydrouracil -> H(+) + 3-ureidopropanoate  (cytoplasm)

8. RA6046011, EC 3.5.1.6
   2 H(+) + H2O + 3-ureidopropanoate -> CO2 + beta-alanine + NH4(+)  (cytoplasm)
   Genes: Q88Q81_PSEPK

9. R2C8CA8CB, EC 2.7.1.24
   ATP + 3'-dephospho-CoA -> H(+) + CoA + ADP  (cytoplasm)
   Genes: COAE_PSEPK

10. R2DBA7B31, EC 2.7.7.3
   diphosphate + 3'-dephospho-CoA <-> H(+) + ATP + D-pantetheine 4'-phosphate  (cytoplasm)
   Genes: COAD_PSEPK

11. R6B776E30, EC 4.1.1.36
   H(+) + N-[(R)-4-phosphopantothenoyl]-L-cysteine -> CO2 + D-pantetheine 4'-phosphate  (cytoplasm)
   Genes: Q88C96_PSEPK

Genes: Q88H54_PSEPK, COAE_PSEPK, COAD_PSEPK, PANC_PSEPK, PANB_PSEPK, Q88C96_PSEPK, Q88IK1_PSEPK, Q88KG5_PSEPK, Q88N64_PSEPK, COAX_PSEPK, Q88Q81_PSEPK, Q88FQ0_PSEPK

Subsystem: kegg:Pantothenate and CoA biosynthesis